recon3d_qflux (kemplab/FBA-pipeline): Protein formation
Organism: Homo sapiens
2 reactions.

1. PROTEIN BS (PROTEIN_BS)
   0.386 L-Glutamate + 0.359 L-Aspartate + 0.6 L-Alanine + 0.2881 L-Asparagine + 0.145 L-Cysteine + 0.322 L-Glutamine + 0.538 Glycine + 0.43 L-Serine + 0.386 L-Threonine + 0.57 L-Lysine + 0.377 L-Arginine + 0.138 L-Methionine + 0.143 L-Histidine + 0.182 L-Tyrosine + 0.324 L-Isoleucine + 0.564 L-Leucine + 0.044 L-Tryptophan + 0.219 L-Phenylalanine + 0.313 L-Proline + 0.416 L-Valine -> protein  (cytosol) Closed in the default model.

Boundary reactions, cytosol, closed by default: protein.